Lysine biosynthesis in Christensenella minuta (metagenomic species pangenome msp_1300c)
Subsystem of Gut microbiome atlas model msp_1300c, a genome-scale metabolic model of Christensenella minuta (metagenomic species pangenome msp_1300c). It holds 10 reactions.
The model file names no subsystems; reactions are grouped by the subsystem or pathway that their identifiers have in BiGG, VMH, KEGG or MetaCyc, so a group may be only a fragment of its pathway.

1. L-2-Aminoadipate:2-oxoglutarate aminotransferase, EC 2.6.1.39
   2-Oxoglutarate + L-2-Aminoadipate ⇌ L-Glutamate + 2-Oxoadipate  (cytosol)

2. Acetyl-L,L-diaminopimelate aminotransferase, EC 2.6.1.-
   2-Oxoglutarate + N-acetyl-LL-2,6-diaminopimelate ⇌ L-Glutamate + L-2-Acetamido-6-oxopimelate  (cytosol)

3. Acetyl-CoA:L-2,3,4,5-tetrahydrodipicolinate N2-acetyltransferase, EC 2.3.1.89
   H2O + Acetyl-CoA + tetrahydrodipicolinate ⇌ CoA + L-2-Acetamido-6-oxopimelate  (cytosol)

4. N6-Acetyl-LL-2,6-diaminoheptanedioate amidohydrolase, EC 3.5.1.47
   H2O + N-acetyl-LL-2,6-diaminopimelate → Acetate + LL-2,6-Diaminopimelate  (cytosol)

5. LL-2,6-Diaminoheptanedioate 2-epimerase, EC 5.1.1.7
   LL-2,6-Diaminopimelate ⇌ meso-2,6-Diaminopimelate  (cytosol)

6. UDP-N-acetylmuramoyl-L-alanyl-D-glutamate:meso-2,6-, EC 6.3.2.13
   ATP + meso-2,6-Diaminopimelate + UDP-N-acetylmuramoyl-L-alanyl-D-glutamate → ADP + Phosphate + H+ + UDP-N-acetylmuramoyl-L-alanyl-D-gamma-glutamyl-meso-2-6-diaminopimelate  (cytosol)

7. UDP-N-acetylmuramoyl-L-alanyl-D-glutamyl-meso-2,6-, EC 6.3.2.10, 6.3.2.15
   ATP + Ala-Ala + UDP-N-acetylmuramoyl-L-alanyl-D-gamma-glutamyl-meso-2-6-diaminopimelate → ADP + Phosphate + H+ + UDP-N-acetylmuramoyl-L-alanyl-D-glutamyl-6-carboxy-L-lysyl-D-alanyl- D-alanine  (cytosol)

8. LL-2,6-diaminoheptanedioate:2-oxoglutarate aminotransferase, EC 2.6.1.83
   2-Oxoglutarate + LL-2,6-Diaminopimelate → H2O + L-Glutamate + H+ + tetrahydrodipicolinate  (cytosol)

9. 2,3,4,5-Tetrahydrodipicolinate:NAD+ oxidoreductase, EC 1.3.1.26
   NAD + tetrahydrodipicolinate ⇌ NADH + H+ + Dihydrodipicolinate  (cytosol)

10. 2,3,4,5-Tetrahydrodipicolinate:NADP+ oxidoreductase, EC 1.3.1.26
   NADP + tetrahydrodipicolinate ⇌ NADPH + H+ + Dihydrodipicolinate  (cytosol)